A KEGG organism pathway
Organism: Staphylococcus aureus subsp. aureus TCH60 (Prokaryotes > Bacteria > Bacilli > Staphylococcus)
The steps and any description are KEGG's general ones. This genome's genes are matched to them by orthology.

[Reactions]
* 3-Oxo-OPC8-CoA => OPC6-CoA. OPC6-CoA + Acetyl-CoA <=> CoA + 3-Oxo-OPC8-CoA (R07891, EC 2.3.1.16). Catalysed by acetyl-CoA acyltransferase: HMPREF0772_10274.
* 3-Oxo-OPC6-CoA => OPC4-CoA. OPC4-CoA + Acetyl-CoA <=> CoA + 3-Oxo-OPC6-CoA (R07895, EC 2.3.1.16). Catalysed by acetyl-CoA acyltransferase: HMPREF0772_10274.
* 3-Oxo-OPC4-CoA => (+)-7-Isojasmonic acid CoA. (+)-7-Isojasmonic acid CoA + Acetyl-CoA <=> CoA + 3-Oxo-OPC4-CoA (R07899, EC 2.3.1.16). Catalysed by acetyl-CoA acyltransferase: HMPREF0772_10274.

This pathway is alpha-Linolenic acid metabolism - Staphylococcus aureus subsp. aureus TCH60.
KEGG pathway suq00592
Class: Metabolism > Lipid metabolism
